One subsystem of Path2Models BMID000000141633, a genome-scale metabolic model of Gloeobacter violaceus (strain PCC 7421): 22 reactions and 14 genes.
The model assigns no subsystems; reactions are grouped by the KEGG pathway of their KEGG reaction, so a group may be only a fragment of its pathway. Arrows are two-way because the pipeline did not curate directions.

reaction | equation | compartment | EC | gene rule | PMID
4-hydroxy-3-polyprenylbenzoate carboxy-lyase | H(+) + 4-Hydroxy-3-polyprenylbenzoate <=> CO(2) + 2-Polyprenylphenol | intracellular | 4.1.1.- | gll3010 or gvip055 | -
3-octaprenyl-4-hydroxybenzoate carboxy-lyase | H(+) + 4-hydroxy-3-octaprenylbenzoate <=> CO(2) + 2-octaprenylphenol | intracellular | 4.1.1.- | gll3010 or gvip055 | -
R04987 | 3-(all-trans-octaprenyl)benzene-1,2-diol + H2O + NADP(+) <=> H(+) + 2-octaprenylphenol + dioxygen + NADPH | intracellular | 1.14.13.- | - | -
4-Hydroxyphenylpyruvate:oxygen oxidoreductase (hydroxylating,decarboxylating) | CO(2) + homogentisate <=> 3-(4-hydroxyphenyl)pyruvate + dioxygen | intracellular | 1.13.11.27 | glr3091 or MetaCyc_GH9A_3129_MONOMER | -
L-tyrosine:2-oxoglutarate aminotransferase | 2-oxoglutarate + L-tyrosine zwitterion <=> 3-(4-hydroxyphenyl)pyruvate + L-glutamate | intracellular | 2.6.1.1, 2.6.1.5, 2.6.1.57, 2.6.1.9 | glr2600 or gvip193 or gvip341 | -
all-trans-polyprenyl diphosphate:1,4-dihydroxy-2-naphthoate polyprenyltransferase | 1,4-dihydroxy-2-naphthoate + all-trans-Octaprenyl diphosphate <=> diphosphate(3-) + CO(2) + 2-Demethylmenaquinone | intracellular | 2.5.1.74 | gvip220 | -
S-adenosyl-L-methione:demethylmenaquinone methyltransferase | H(+) + S-adenosyl-L-homocysteine + Menaquinone <=> S-adenosyl-L-methionine + 2-Demethylmenaquinone | intracellular | 2.1.1.163 | gvip014 | -
R06859 | H(+) + Phylloquinone + S-adenosyl-L-homocysteine <=> S-adenosyl-L-methionine + demethylphylloquinone | intracellular | 2.1.1.163 | gvip014 | -
R06858 | 1,4-dihydroxy-2-naphthoate + Phytyl diphosphate <=> diphosphate(3-) + CO(2) + demethylphylloquinone | intracellular | 2.5.1.- | gvip220 | -
phytyl-diphosphate:homogentisate phytyltransferase (decarboxylating) | H(+) + homogentisate + Phytyl diphosphate <=> H(+) + diphosphate(3-) + CO(2) + 2-methyl-6-phytyl-1,4-benzoquinol | intracellular | 2.5.1.- | gll0283 | -
R07503 | delta-tocopherol <=> 2-methyl-6-phytyl-1,4-benzoquinol | intracellular | - | glr3089 | -
R07501 | H(+) + S-adenosyl-L-homocysteine + 2,3-dimethyl-6-phytyl-1,4-benzoquinol <=> S-adenosyl-L-methionine + 2-methyl-6-phytyl-1,4-benzoquinol | intracellular | 2.1.1.- | - | -
S-adenosyl-L-methionine:delta-tocopherol 5-O-methyltransferase | H(+) + S-adenosyl-L-homocysteine + beta-tocopherol <=> S-adenosyl-L-methionine + delta-tocopherol | intracellular | 2.1.1.95 | glr3090 or MetaCyc_GH9A_3128_MONOMER | -
S-adenosyl-L-methionine:gamma-tocopherol 5-O-methyltransferase | H(+) + S-adenosyl-L-homocysteine + (+)-alpha-tocopherol <=> S-adenosyl-L-methionine + gamma-tocopherol | intracellular | 2.1.1.95 | glr3090 or MetaCyc_GH9A_3128_MONOMER | -
R08774 | S-adenosyl-L-homocysteine + 2-Polyprenyl-3-methyl-6-methoxy-1,4-benzoquinone <=> S-adenosyl-L-methionine + 2-Polyprenyl-6-methoxy-1,4-benzoquinone | intracellular | 2.1.1.201 | gvip014 | -
methyltransferase | H(+) + S-adenosyl-L-homocysteine + 2-Octaprenyl-3-methyl-6-methoxy-1,4-benzoquinone <=> S-adenosyl-L-methionine + 6-methoxy-2-octaprenyl-1,4-benzoquinone | intracellular | 2.1.1.163, 2.1.1.201 | gvip014 | -
S-adenosyl-L-methionine:3-(all-trans-octaprenyl)benzene-1,2-diol 2-O-methyltransferase | H(+) + 2-methoxy-6-(all-trans-octaprenyl)phenol + S-adenosyl-L-homocysteine <=> S-adenosyl-L-methionine + 3-(all-trans-octaprenyl)benzene-1,2-diol | intracellular | 2.1.1.222, 2.1.1.64 | - | -
R07502 | gamma-tocopherol <=> 2,3-dimethyl-6-phytyl-1,4-benzoquinol | intracellular | - | glr3089 | -
Polyisopentenylpyrolinate:4-hydroxybenzoate nonaprenyltransferase | H(+) + diphosphate(3-) + 4-Hydroxy-3-polyprenylbenzoate <=> 4-hydroxybenzoate + all-trans-Polyprenyl diphosphate | intracellular | 2.5.1.-, 2.5.1.39 | gvip469 | -
all-trans-octaprenyl-diphosphate:4-hydroxybenzoate 3-octaprenyltransferase | 4-hydroxybenzoate + all-trans-Octaprenyl diphosphate <=> diphosphate(3-) + 4-hydroxy-3-octaprenylbenzoate | intracellular | 2.5.1.-, 2.5.1.39 | gvip469 | -
R05616 | all-trans-Hexaprenyl diphosphate + 4-hydroxybenzoate <=> diphosphate(3-) + 3-hexaprenyl-4-hydroxybenzoate | intracellular | 2.5.1.-, 2.5.1.39 | - | -
solanesyl-diphosphate:4-hydroxybenzoate nonaprenyltransferase | H(+) + diphosphate(3-) + nonaprenyl-4-hydroxybenzoate <=> 4-hydroxybenzoate + Solanesyl diphosphate | intracellular | 2.5.1.39 | - | -

Subsystem: Ubiquinone and other terpenoid-quinone biosynthesis